A KEGG organism pathway
Organism: Chlamydia trachomatis G/SotonG1 (Prokaryotes > Bacteria > Chlamydiota > Chlamydia)
The steps and any description are KEGG's general ones. This genome's genes are matched to them by orthology.

[Reactions]
L-Aspartate => 4-Phospho-L-aspartate. ATP + L-Aspartate <=> ADP + 4-Phospho-L-aspartate (R00480, EC 2.7.2.4). Catalysed by aspartate kinase: SOTONG1_00381.
Pyruvate + L-Aspartate 4-semialdehyde => (2S,4S)-4-Hydroxy-2,3,4,5-tetrahydrodipicolinate. L-Aspartate 4-semialdehyde + Pyruvate <=> (2S,4S)-4-Hydroxy-2,3,4,5-tetrahydrodipicolinate + H2O (R10147, EC 4.3.3.7). Catalysed by 4-hydroxy-tetrahydrodipicolinate synthase: SOTONG1_00380.
(2S,4S)-4-Hydroxy-2,3,4,5-tetrahydrodipicolinate => 2,3,4,5-Tetrahydrodipicolinate. 2,3,4,5-Tetrahydrodipicolinate + NAD+ + H2O <=> (2S,4S)-4-Hydroxy-2,3,4,5-tetrahydrodipicolinate + NADH + H+ (R04198, EC 1.17.1.8). Catalysed by 4-hydroxy-tetrahydrodipicolinate reductase: SOTONG1_00383.
(2S,4S)-4-Hydroxy-2,3,4,5-tetrahydrodipicolinate => 2,3,4,5-Tetrahydrodipicolinate. 2,3,4,5-Tetrahydrodipicolinate + NADP+ + H2O <=> (2S,4S)-4-Hydroxy-2,3,4,5-tetrahydrodipicolinate + NADPH + H+ (R04199, EC 1.17.1.8). Catalysed by 4-hydroxy-tetrahydrodipicolinate reductase: SOTONG1_00383.

[Other genes on the map]
SOTONG1_00382: aspartate-semialdehyde dehydrogenase [K00133; EC 1.2.1.11]

The pathway described above: Monobactam biosynthesis - Chlamydia trachomatis G/SotonG1
KEGG pathway ctrg00261
Class: Metabolism > Biosynthesis of other secondary metabolites
